One subsystem of 2702.335 (emmamglass/Gardnerella_Pangenome), a genome-scale metabolic model of Gardnerella vaginalis: 7 reactions and 11 genes.
The model file names no subsystems; reactions are grouped by the subsystem or pathway that their identifiers have in BiGG, VMH, KEGG or MetaCyc, so a group may be only a fragment of its pathway.
Identifiers like cpy:Cphy_1337 are KEGG genes, often of other species, which seem to stand in for this genome's matching genes.

- Bactoprenyl diphosphate → Undecaprenyl-diphospho-N-acetylmuramoyl--N-acetylglucosamine-L-ala-D-glu-meso-2-6-diaminopimeloyl-D-ala-D-ala in the cytosol. [Poly-N-Acetyl-D-Glucosaminyl-(1->4)-(N-Acetyl-D-Muramoylpentapeptide)]-Diphosphoundecaprenol:[N-Acetyl-D-Glucosaminyl-(1->4)-N-Acetyl-D-Muramoylpentapeptide]-Diphosphoundecaprenol Polysaccharidetransferase (EC 2.4.1.129), encoded by cpy:Cphy_1337 or aid:CTZ23_05205 or mars:A8C75_22115 or gar:AOZ07_00125 or gva:HMPREF0424_0032.
- Undecaprenyl-diphospho-N-acetylmuramoyl-L-alanyl-D-glutamyl-meso-2-6-diaminopimeloyl-D-alanyl-D-alanine + UDP-N-acetylglucosamine ⇌ Undecaprenyl-diphospho-N-acetylmuramoyl--N-acetylglucosamine-L-ala-D-glu-meso-2-6-diaminopimeloyl-D-ala-D-ala + UDP in the cytosol. Udp-N-Acetyl-D-Glucosamine:Undecaprenyl-Diphospho-N-Acetylmuramoyl-L-Alanyl-Gamma-D-Glutamyl-Meso-2,6-Diaminopimeloyl-D-Alanyl-D-Alanine 4-Beta-N-Acetylglucosaminlytransferase (EC 2.4.1.227), encoded by gva:HMPREF0424_1101 or lxy:O159_16300.
- Bactoprenyl diphosphate + H2O → Undecaprenylphosphate + Phosphate + 2 H+ in the cytosol. Undecaprenyl-diphosphate phosphohydrolase (EC 3.6.1.27), encoded by slu:KE3_1649.
- UDPMurAc(oyl-L-Ala-D-gamma-Glu-L-Lys-D-Ala-D-Ala) + Undecaprenylphosphate ⇌ MurAc(oyl-L-Ala-D-gamma-Glu-L-Lys-D-Ala-D-Ala)-diphospho- undecaprenol + UMP in the cytosol. Udpmurac(Oyl-L-Ala-D-Gamma-Glu-L-Lys-D-Ala-D-Ala):Undecaprenyl-Phosphate Phospho-N-Acetylmuramoyl-Pentapeptide-Transferase (EC 2.7.8.13), encoded by gva:HMPREF0424_1104.
- UDP-N-acetylmuramoyl-L-alanyl-D-glutamyl-6-carboxy-L-lysyl-D-alanyl- D-alanine + Undecaprenylphosphate ⇌ UMP + Undecaprenyl-diphospho-N-acetylmuramoyl-L-alanyl-D-glutamyl-meso-2-6-diaminopimeloyl-D-alanyl-D-alanine in the cytosol. Udp-N-Acetylmuramoyl-L-Alanyl-Gamma-D-Glutamyl-Meso-2,6-Diaminopimeloyl-D-Alanyl-D-Alanine:Undecaprenyl-Phosphate Phospho-N-Acetylmuramoyl-Pentapeptide-Transferase (EC 2.7.8.13), encoded by gva:HMPREF0424_1104.
- MurAc(oyl-L-Ala-D-gamma-Glu-L-Lys-D-Ala-D-Ala)-diphospho- undecaprenol + UDP-N-acetylglucosamine ⇌ Undecaprenyl-diphospho-N-acetylmuramoyl-(N-acetylglucosamine)-L-alanyl-gamma-D-glutamyl-L-lysyl-D-alanyl-D-alanine + UDP in the cytosol. Udp-N-Acetyl-D-Glucosamine:N-Acetyl-Alpha-D-Muramyl(Oyl-L-Ala-Gamma-D-Glu-L-Lys-D-Ala-D-Ala)-Diphosphoundecaprenol 4-Beta-N-Acetylglucosaminlytransferase (EC 2.4.1.227), encoded by gva:HMPREF0424_1101 or lxy:O159_16300.
- UDP-N-acetylmuramoyl-L-alanyl-D-glutamyl-L-lysine + ATP + Ala-Ala ⇌ UDP-N-acetylmuramoyl-L-alanyl-D-glutamyl-L-lysyl-D-alanyl-D-alanine + ADP + Phosphate + H+ in the cytosol. Udp-N-Acetylmuramoyl-L-Alanyl-D-Glutamyl-L-Lysine:Alanyl-D-Alanine Ligase (Adp-Forming) (EC 6.3.2.10), encoded by gva:HMPREF0424_1105 or slac:SKTS_14590.

Subsystem: Peptidoglycan biosynthesis